Cardiolipin Biosynthesis CL(i-13:0/i-17:0/a-21:0/i-15:0) (SMP0058587, PW059512)

Organism: Homo sapiens
Category: Disease

Reactions and transport
1. NADH + Dihydroxyacetone phosphate + Hydrogen Ion => NAD + Glycerol 3-phosphate; catalysed by Glycerol-3-phosphate dehydrogenase [NAD(+)], cytoplasmic (GPD1)
2. Isotridecanoyl-CoA + Glycerol 3-phosphate => Coenzyme A + LPA(i-13:0/0:0); catalysed by Glycerol-3-phosphate acyltransferase 1, mitochondrial (GPAM)
3. LPA(i-13:0/0:0) + Isoheptadecanoyl-CoA => Coenzyme A + PA(i-13:0/i-17:0); catalysed by 1-acyl-sn-glycerol-3-phosphate acyltransferase epsilon (AGPAT5)
4. Cytidine triphosphate + PA(i-13:0/i-17:0) => CDP-DG(i-13:0/i-17:0) + Pyrophosphate; catalysed by Phosphatidate cytidylyltransferase 2 (CDS2); EC 2.7.7.41
5. CDP-DG(i-13:0/i-17:0) + Glycerol 3-phosphate => Cytidine monophosphate + PGP(i-13:0/i-17:0); catalysed by CDP-diacylglycerol--glycerol-3-phosphate 3-phosphatidyltransferase, mitochondrial (PGS1); EC 2.7.8.5
6. Water + PGP(i-13:0/i-17:0) => PG(i-13:0/i-17:0) + Phosphate; catalysed by Phosphatidylglycerophosphatase and protein-tyrosine phosphatase 1 (PTPMT1)
7. PG(i-13:0/i-17:0) + CDP-DG(a-21:0/i-15:0) => Cytidine monophosphate + CL(i-13:0/i-17:0/a-21:0/i-15:0); catalysed by Cardiolipin synthase (CRLS1)

Linked pathways
Glycolysis via Dihydroxyacetone phosphate

Proteins
Phosphatidate cytidylyltransferase 2 (CDS2, O95674); Cardiolipin synthase (CRLS1, Q9UJA2); CDP-diacylglycerol--glycerol-3-phosphate 3-phosphatidyltransferase, mitochondrial (PGS1, Q32NB8); Glycerol-3-phosphate acyltransferase 1, mitochondrial (GPAM, Q9HCL2); Glycerol-3-phosphate dehydrogenase [NAD(+)], cytoplasmic (GPD1, P21695); Phosphatidylglycerophosphatase and protein-tyrosine phosphatase 1 (PTPMT1, Q8WUK0); 1-acyl-sn-glycerol-3-phosphate acyltransferase epsilon (AGPAT5, Q9NUQ2)

Metabolites
CDP-DG(a-21:0/i-15:0); CDP-DG(i-13:0/i-17:0); CL(i-13:0/i-17:0/a-21:0/i-15:0); Coenzyme A; Cytidine monophosphate; Cytidine triphosphate; Dihydroxyacetone phosphate; Glycerol 3-phosphate; Hydrogen Ion; Isoheptadecanoyl-CoA; Isotridecanoyl-CoA; LPA(i-13:0/0:0); NAD; NADH; PA(i-13:0/i-17:0); PG(i-13:0/i-17:0); PGP(i-13:0/i-17:0); Phosphate; Pyrophosphate; Water

Description
Cardiolipin (CL) is an important component of the inner mitochondrial membrane where it constitutes about 20% of the total lipid composition. It is essential for the optimal function of numerous enzymes that are involved in mitochondrial energy metabolism. (Wikipedia) Cardiolipin biosynthesis occurs mainly in the mitochondria, but there also exists an alternative synthesis route for CDP-diacylglycerol that takes place in the endoplasmic reticulum. This second route may supplement this pathway. All membrane-localized enzymes are coloured dark green in the image. First, dihydroxyacetone phosphate (or glycerone phosphate) from glycolysis is used by the cytosolic enzyme glycerol-3-phosphate dehydrogenase [NAD(+)] to synthesize sn-glycerol 3-phosphate. Second, the mitochondrial outer membrane enzyme glycerol-3-phosphate acyltransferase esterifies an acyl-group to the sn-1 position of sn-glycerol 3-phosphate to form 1-acyl-sn-glycerol 3-phosphate (lysophosphatidic acid or LPA). Third, the enzyme 1-acyl-sn-glycerol-3-phosphate acyltransferase converts LPA into phosphatidic acid (PA or 1,2-diacyl-sn-glycerol 3-phosphate) by esterifying an acyl-group to the sn-2 position of the glycerol backbone. PA is then transferred to the inner mitochondrial membrane to continue cardiolipin synthesis. Fourth, magnesium-dependent phosphatidate cytidylyltransferase catalyzes the conversion of PA into CDP-diacylglycerol. Fifth, CDP-diacylglycerol--glycerol-3-phosphate 3-phosphatidyltransferase synthesizes phosphatidylglycerophosphate (PGP). Sixth, phosphatidylglycerophosphatase and protein-tyrosine phosphatase dephosphorylates PGP to form phosphatidylglycerol (PG). Last, cardiolipin synthase catalyzes the synthesis of cardiolipin by transferring a phosphatidyl group from a second CDP-diacylglycerol to PG. It requires a divalent metal cation cofactor. Newly synthesized cardiolipins undergo remodeling, a process carried out by the enzyme tafazzin. A mutated tafazzin gene disrupts this post-synthetic remodeling and causes Barth syndrome (BTHS), an X-linked human disease (PMID: 16973164). BTHS patients seem to lack acyl specificity and consequently, many potential cardiolipin species can exist (PMID: 16226238).

References
PMID 16678169, PMID 21173190, PMID 22409430, PMID 18238778, PMID 16460752, PMID 24549054, PMID 7772607, PMID 14702039, PMID 17974005